Cardiolipin Biosynthesis CL(i-13:0/i-17:0/a-17:0/i-18:0) (SMP0058572, PW059497)

Organism: Homo sapiens
Category: Disease

Summary:
Cardiolipin (CL) is an important component of the inner mitochondrial membrane where it constitutes about 20% of the total lipid composition. It is essential for the optimal function of numerous enzymes that are involved in mitochondrial energy metabolism. (Wikipedia) Cardiolipin biosynthesis occurs mainly in the mitochondria, but there also exists an alternative synthesis route for CDP-diacylglycerol that takes place in the endoplasmic reticulum. This second route may supplement this pathway. All membrane-localized enzymes are coloured dark green in the image. First, dihydroxyacetone phosphate (or glycerone phosphate) from glycolysis is used by the cytosolic enzyme glycerol-3-phosphate dehydrogenase [NAD(+)] to synthesize sn-glycerol 3-phosphate. Second, the mitochondrial outer membrane enzyme glycerol-3-phosphate acyltransferase esterifies an acyl-group to the sn-1 position of sn-glycerol 3-phosphate to form 1-acyl-sn-glycerol 3-phosphate (lysophosphatidic acid or LPA). Third, the enzyme 1-acyl-sn-glycerol-3-phosphate acyltransferase converts LPA into phosphatidic acid (PA or 1,2-diacyl-sn-glycerol 3-phosphate) by esterifying an acyl-group to the sn-2 position of the glycerol backbone. PA is then transferred to the inner mitochondrial membrane to continue cardiolipin synthesis. Fourth, magnesium-dependent phosphatidate cytidylyltransferase catalyzes the conversion of PA into CDP-diacylglycerol. Fifth, CDP-diacylglycerol--glycerol-3-phosphate 3-phosphatidyltransferase synthesizes phosphatidylglycerophosphate (PGP). Sixth, phosphatidylglycerophosphatase and protein-tyrosine phosphatase dephosphorylates PGP to form phosphatidylglycerol (PG). Last, cardiolipin synthase catalyzes the synthesis of cardiolipin by transferring a phosphatidyl group from a second CDP-diacylglycerol to PG. It requires a divalent metal cation cofactor. Newly synthesized cardiolipins undergo remodeling, a process carried out by the enzyme tafazzin. A mutated tafazzin gene disrupts this post-synthetic remodeling and causes Barth syndrome (BTHS), an X-linked human disease (PMID: 16973164). BTHS patients seem to lack acyl specificity and consequently, many potential cardiolipin species can exist (PMID: 16226238).

Proteins:
Phosphatidate cytidylyltransferase 2 (CDS2, O95674); Cardiolipin synthase (CRLS1, Q9UJA2); CDP-diacylglycerol--glycerol-3-phosphate 3-phosphatidyltransferase, mitochondrial (PGS1, Q32NB8); Glycerol-3-phosphate acyltransferase 1, mitochondrial (GPAM, Q9HCL2); Glycerol-3-phosphate dehydrogenase [NAD(+)], cytoplasmic (GPD1, P21695); Phosphatidylglycerophosphatase and protein-tyrosine phosphatase 1 (PTPMT1, Q8WUK0); 1-acyl-sn-glycerol-3-phosphate acyltransferase epsilon (AGPAT5, Q9NUQ2)

Metabolites:
CDP-DG(a-17:0/i-18:0); CDP-DG(i-13:0/i-17:0); CL(i-13:0/i-17:0/a-17:0/i-18:0); Coenzyme A; Cytidine monophosphate; Cytidine triphosphate; Dihydroxyacetone phosphate; Glycerol 3-phosphate; Hydrogen Ion; Isoheptadecanoyl-CoA; Isotridecanoyl-CoA; LPA(i-13:0/0:0); NAD; NADH; PA(i-13:0/i-17:0); PG(i-13:0/i-17:0); PGP(i-13:0/i-17:0); Phosphate; Pyrophosphate; Water

Reactions and transport:
1. NADH + Dihydroxyacetone phosphate + Hydrogen Ion => NAD + Glycerol 3-phosphate; enzyme: Glycerol-3-phosphate dehydrogenase [NAD(+)], cytoplasmic (GPD1)
2. Isotridecanoyl-CoA + Glycerol 3-phosphate => Coenzyme A + LPA(i-13:0/0:0); enzyme: Glycerol-3-phosphate acyltransferase 1, mitochondrial (GPAM)
3. LPA(i-13:0/0:0) + Isoheptadecanoyl-CoA => Coenzyme A + PA(i-13:0/i-17:0); enzyme: 1-acyl-sn-glycerol-3-phosphate acyltransferase epsilon (AGPAT5)
4. Cytidine triphosphate + PA(i-13:0/i-17:0) => CDP-DG(i-13:0/i-17:0) + Pyrophosphate; enzyme: Phosphatidate cytidylyltransferase 2 (CDS2); EC 2.7.7.41
5. CDP-DG(i-13:0/i-17:0) + Glycerol 3-phosphate => Cytidine monophosphate + PGP(i-13:0/i-17:0); enzyme: CDP-diacylglycerol--glycerol-3-phosphate 3-phosphatidyltransferase, mitochondrial (PGS1); EC 2.7.8.5
6. Water + PGP(i-13:0/i-17:0) => PG(i-13:0/i-17:0) + Phosphate; enzyme: Phosphatidylglycerophosphatase and protein-tyrosine phosphatase 1 (PTPMT1)
7. CDP-DG(a-17:0/i-18:0) + PG(i-13:0/i-17:0) => Cytidine monophosphate + CL(i-13:0/i-17:0/a-17:0/i-18:0); enzyme: Cardiolipin synthase (CRLS1)

Linked pathways:
Glycolysis via Dihydroxyacetone phosphate

References:
PMID 16678169, PMID 21173190, PMID 22409430, PMID 18238778, PMID 16460752, PMID 24549054, PMID 7772607, PMID 14702039, PMID 17974005